Geraniol degradation in Pseudomonas syringae pv. tomato (strain DC3000)
Subsystem of Path2Models BMID000000140383, a genome-scale metabolic model of Pseudomonas syringae pv. tomato (strain DC3000). It holds 6 reactions and 9 genes.
The model assigns no subsystems; reactions are grouped by the KEGG pathway of their KEGG reaction, so a group may be only a fragment of its pathway. Arrows are two-way because the pipeline did not curate directions.

- CoA + 5-methyl-3-oxo-4-hexenoyl-CoA ⇌ acetyl-CoA(4-) + 3-methylbut-2-enoyl-CoA in the intracellular. 3-methylcrotonyl-CoA:acetyl-CoA C-acyltransferase (EC 2.3.1.16), encoded by fadA [PSPTO_3516].
- CoA + 7-methyl-3-oxooct-6-enoyl-CoA OK ⇌ acetyl-CoA(4-) + 5-methylhex-4-enoyl-CoA in the intracellular. 7-methyl-3-oxo-6-octenoyl-CoA:acetyl-CoA C-acyltransferase (EC 2.3.1.-, 2.3.1.16), encoded by fadA [PSPTO_3516].
- FADH2 + (2E)-5-methylhexa-2,4-dienoyl-CoA ⇌ 5-methylhex-4-enoyl-CoA + FAD in the intracellular. R08092 (EC 1.3.99.-), encoded by PSPTO_RS02605 [PSPTO_0500] or PSPTO_RS02645 [PSPTO_0506] or PSPTO_RS19155 [PSPTO_3706].
- H(+) + NADH(2-) + 5-methyl-3-oxo-4-hexenoyl-CoA ⇌ 3-hydroxy-5-methylhex-4-enoyl-CoA + NAD(+) in the intracellular. 3-hydroxy-5-methylhex-4-enoyl-CoA:NAD+ oxidoreductase (EC 1.1.1.35), encoded by fadB [PSPTO_3517].
- H2O + (2E)-5-methylhexa-2,4-dienoyl-CoA ⇌ 3-hydroxy-5-methylhex-4-enoyl-CoA in the intracellular. 3-hydroxy-5-methylhex-4-enoyl-CoA hydro-lyase (EC 4.2.1.-, 4.2.1.17), encoded by PSPTO_RS10695 [PSPTO_2065] or PSPTO_RS14060 [PSPTO_2719] or PSPTO_RS16345 [PSPTO_3163] or fadB [PSPTO_3517].
- 4 H(+) + acetate + 7-methyl-3-oxooct-6-enoyl-CoA OK ⇌ 4 H(+) + 3-hydroxy-3-(4-methylpent-3-en-1-yl)glutaryl-CoA(5-) in the intracellular. 3-hydroxy-3-(4-methylpent-3-en-1-yl)glutaryl-CoA acetate-lyase (7-methyl-3-oxooct-6-enoyl-CoA-forming) (EC 4.1.3.26, 4.1.3.4), encoded by PSPTO_RS14180 [PSPTO_2742].